No description (dengxiao01/model_contorl): Amino acid metabolism: Lysine biosynthesis
Organism: Methanocaldococcus jannaschii DSM 2661
3 reactions and 3 genes.
The model file names no subsystems; reactions are grouped by the subsystem or pathway that their identifiers have in BiGG, VMH, KEGG or MetaCyc, so a group may be only a fragment of its pathway.

- (2S,4S)-4-hydroxy-2,3,4,5-tetrahydrodipicolinate + H(+) + H2O <=> pyruvate + L-aspartate 4-semialdehyde in the generic compartment 1. mnxr113514 (EC 4.3.3.7), encoded by dapA;MJ0244.
- (2S,4S)-4-hydroxy-2,3,4,5-tetrahydrodipicolinate + H(+) + NADPH <=> (S)-2,3,4,5-tetrahydrodipicolinate + NADP(+) + H2O in the generic compartment 1. mnxr148597 (EC 1.17.1.8), encoded by dapB;MJ0422.
- H(+) + (S)-2,3,4,5-tetrahydrodipicolinate + L-glutamate + H2O <=> 2-oxoglutarate + (2S,6S)-2,6-diaminoheptanedioate in the generic compartment 1. mnxr97144 (EC 2.6.1.83), encoded by dapL;MJ1391.